Glycine and Serine Metabolism in an organism or community that the file does not name
Subsystem of 997_or_mb1_mdr_rdr_dp_mb2_lib_bz_fix (JorgeAEP/JorgeEspejel_MasterThesis), a genome-scale metabolic model of an organism or community that the file does not name. It holds 13 reactions and 24 genes.
The model file names no subsystems; reactions are grouped by the subsystem or pathway that their identifiers have in BiGG, VMH, KEGG or MetaCyc, so a group may be only a fragment of its pathway.

1. 4-hydroxy-L-threonine aldolase
   4-Hydroxy-L-threonine <=> Glycolaldehyde + Glycine  (cytosol)
   Genes: HOBPFJ_02422

2. Glycine hydroxymethyltransferase, reversible, EC 2.1.2.1
   L-Serine + 5,6,7,8-Tetrahydrofolate <=> Glycine + H2O + 5,10-Methylenetetrahydrofolate  (cytosol)
   Genes: HOBPFJ_02976 or HOBPFJ_03326 or HOBPFJ_05024

3. Glycine C-acetyltransferase, EC 2.3.1.29, 2.3.1.37
   Acetyl-CoA + Glycine <=> L-2-Amino-3-oxobutanoate + CoA  (cytosol)
   Genes: HOBPFJ_05181

4. (S)-alpha-hydroxyglutarate dehydrogenase, EC 1.1.1.272, 1.1.1.399
   (S)-2-Hydroxyglutarate + NAD+ <=> 2-Oxoglutarate + H+ + NADH  (cytosol)

5. D-serine dehydrogenase
   NADP+ + D-Serine <=> 2-Aminomalonate semialdehyde + H+ + NADPH  (cytosol)

6. L-serine dehydrogenase, EC 1.1.1.276
   NADP+ + L-Serine <=> 2-Aminomalonate semialdehyde + H+ + NADPH  (cytosol)
   Genes: HOBPFJ_04360

7. Phosphoglycerate dehydrogenase, EC 1.1.1.95
   3-Phospho-D-glycerate + NAD+ => 3-Phosphohydroxypyruvate + H+ + NADH  (cytosol)
   Genes: HOBPFJ_01219 or HOBPFJ_03506 or HOBPFJ_05280

8. Phosphoserine transaminase, EC 2.6.1.52
   3-Phosphohydroxypyruvate + L-Glutamate => 2-Oxoglutarate + O-Phospho-L-serine  (cytosol)
   Genes: HOBPFJ_05384

9. Phosphoserine phosphatase (L-serine), EC 3.1.3.3
   H2O + O-Phospho-L-serine => Phosphate + L-Serine  (cytosol)
   Genes: HOBPFJ_00229 or HOBPFJ_04060 or HOBPFJ_04308 or (HOBPFJ_00229 and HOBPFJ_03496 and HOBPFJ_03683)

10. L-serine deaminase, EC 4.3.1.15, 4.3.1.17, 4.3.1.19
   L-Serine => Ammonium + Pyruvate  (cytosol)
   Genes: HOBPFJ_02541 or HOBPFJ_03350

11. Sarcosine oxidase, EC 1.5.3.1
   H2O + O2 + Sarcosine => Formaldehyde + Glycine + Hydrogen peroxide  (cytosol)
   Genes: HOBPFJ_00087 or (HOBPFJ_03322 and HOBPFJ_03323 and HOBPFJ_03324 and HOBPFJ_03325)

12. S-2-hydroxyglutarate oxidase
   (S)-2-Hydroxyglutarate + O2 => 2-Oxoglutarate + Hydrogen peroxide  (cytosol)
   Genes: HOBPFJ_05413

13. L-threonine dehydrogenase, EC 1.1.1.103
   NAD+ + L-Threonine => L-2-Amino-3-oxobutanoate + H+ + NADH  (cytosol)
   Genes: HOBPFJ_05179